One subsystem of 28131.7 (emmamglass/Bacterial_Pathogens_GENRE_Database), a genome-scale metabolic model of Prevotella intermedia: 64 reactions and 71 genes.
The model file names no subsystems; reactions are grouped by the subsystem or pathway that their identifiers have in BiGG, VMH, KEGG or MetaCyc, so a group may be only a fragment of its pathway.
The model names genes by KEGG entries, such as pit:PIN17_0228. These are probably homologs, not this organism's own genes.

1. Cytidylate Kinase, EC 2.7.4.14, 2.7.4.25
   CMP + ATP + H+ <=> ADP + CDP  (cytosol)
   Genes: pit:PIN17_0228 or anr:Ana3638_08375

2. 2'-Deoxycytidine diphosphate:oxidized-thioredoxin 2'-oxidoreductase, EC 1.17.4.1
   CDP + trdrd <=> H2O + dCDP + trdox  (cytosol)
   Genes: pfus:ADJ77_10570 or pdn:HMPREF9137_0548

3. Cytidylate Kinase, EC 2.7.4.14, 2.7.4.25
   dCMP + ATP + H+ <=> dCDP + ADP  (cytosol)
   Genes: pit:PIN17_0228 or anr:Ana3638_08375

4. dCTP:cytidine 5'-phosphotransferase, EC 2.7.1.48
   Cytidine + dCTP <=> CMP + H+ + dCDP  (cytosol)
   Genes: pit:PIN17_A0639 or pit:PIN17_A1417

5. dCTP:uridine 5'-phosphotransferase, EC 2.7.1.48
   Uridine + dCTP <=> H+ + UMP + dCDP  (cytosol)
   Genes: pit:PIN17_A0639 or pit:PIN17_A1417

6. Ump Kinase, EC 2.7.4.14, 2.7.4.22, 2.7.4.4
   UMP + ATP + H+ <=> UDP + ADP  (cytosol)
   Genes: pit:PIN17_0228 or anr:Ana3638_08375 or pit:PIN17_A1946

7. ITP:uridine 5'-phosphotransferase, EC 2.7.1.48
   ITP + Uridine <=> IDP + H+ + UMP  (cytosol)
   Genes: pit:PIN17_A0639 or pit:PIN17_A1417

8. ITP:cytidine 5'-phosphotransferase, EC 2.7.1.48
   ITP + Cytidine <=> CMP + H+ + IDP  (cytosol)
   Genes: pit:PIN17_A0639 or pit:PIN17_A1417

9. dUTP:uridine 5'-phosphotransferase, EC 2.7.1.48
   dUTP + Uridine <=> dUDP + H+ + UMP  (cytosol)
   Genes: pit:PIN17_A0639 or pit:PIN17_A1417

10. dGTP:uridine 5'-phosphotransferase, EC 2.7.1.48
   dGTP + Uridine <=> dGDP + H+ + UMP  (cytosol)
   Genes: pit:PIN17_A0639 or pit:PIN17_A1417

11. GTP:uridine 5'-phosphotransferase, EC 2.7.1.48
   GTP + Uridine <=> GDP + H+ + UMP  (cytosol)
   Genes: pit:PIN17_A0639 or pit:PIN17_A1417

12. UTP:uridine 5'-phosphotransferase, EC 2.7.1.48
   UTP + Uridine <=> UDP + H+ + UMP  (cytosol)
   Genes: pit:PIN17_A0639 or pit:PIN17_A1417

13. dTTP:uridine 5'-phosphotransferase, EC 2.7.1.48
   Uridine + TTP <=> H+ + UMP + dTDP  (cytosol)
   Genes: pit:PIN17_A0639 or pit:PIN17_A1417

14. ATP:uridine 5'-phosphotransferase, EC 2.7.1.48
   ATP + Uridine <=> ADP + H+ + UMP  (cytosol)
   Genes: pit:PIN17_A0639 or pit:PIN17_A1417

15. dATP:uridine 5'-phosphotransferase, EC 2.7.1.48
   dATP + Uridine <=> H+ + UMP + dADP  (cytosol)
   Genes: pit:PIN17_A0639 or pit:PIN17_A1417

16. Rxnqt-4150, EC 3.1.3.5
   H2O + UMP => Phosphate + Uridine  (cytosol)
   Genes: ble:BleG1_3371 or pit:PIN17_A1035 or afs:AFR_42125 or pit:PIN17_A0110 or dun:FDZ78_08885 or plw:D5F53_27860 or gav:C5O27_18825

17. Uridine:Phosphate Alpha-D-Ribosyltransferase, EC 2.4.2.2, 2.4.2.3
   Phosphate + Uridine <=> Uracil + Ribose 1-phosphate  (cytosol)
   Genes: pit:PIN17_A1470

18. UMP diphosphorylase, EC 2.4.2.9
   Uracil + PRPP => PPi + H+ + UMP  (cytosol)
   Genes: pit:PIN17_A0307

19. deoxyuridine:orthophosphate 2-deoxy-D-ribosyltransferase, EC 2.4.2.1, 2.4.2.23, 2.4.2.3
   Deoxyuridine + Phosphate <=> deoxyribose-1-phosphate + Uracil  (cytosol)
   Genes: pit:PIN17_A1470 or pit:PIN17_A1802

20. Cytidine Deaminase, EC 3.5.4.5
   H2O + H+ + Cytidine <=> NH3 + Uridine  (cytosol)
   Genes: pit:PIN17_A0347 or dau:Daud_2046

21. dATP:cytidine 5'-phosphotransferase, EC 2.7.1.48
   dATP + Cytidine <=> dADP + CMP + H+  (cytosol)
   Genes: pit:PIN17_A0639 or pit:PIN17_A1417

22. dTTP:cytidine 5'-phosphotransferase, EC 2.7.1.48
   TTP + Cytidine <=> dTDP + CMP + H+  (cytosol)
   Genes: pit:PIN17_A0639 or pit:PIN17_A1417

23. dGTP:cytidine 5'-phosphotransferase, EC 2.7.1.48
   dGTP + Cytidine <=> CMP + H+ + dGDP  (cytosol)
   Genes: pit:PIN17_A0639 or pit:PIN17_A1417

24. dUTP:cytidine 5'-phosphotransferase, EC 2.7.1.48
   dUTP + Cytidine <=> CMP + H+ + dUDP  (cytosol)
   Genes: pit:PIN17_A0639 or pit:PIN17_A1417

25. 2'-Deoxyuridine 5'-diphosphate:oxidized-thioredoxin, EC 1.17.4.1
   UDP + trdrd <=> H2O + dUDP + trdox  (cytosol)
   Genes: pfus:ADJ77_10570 or pdn:HMPREF9137_0548

26. Thioredoxin Reductase (Nadph), EC 1.6.4.5, 1.8.1.9
   NADPH + H+ + trdox <=> NADP + trdrd  (cytosol)
   Genes: bge:BC1002_4916 or tfa:BW733_11380 or pit:PIN17_0291 or taci:TDSAC_0959 or tsm:ASU32_13775

27. Deoxycytidine Triphosphate:Dna Deoxynucleotidyltransferase (Dna-Directed), EC 2.7.7.7
   PPi => dCTP  (cytosol)
   Genes: pit:PIN17_0440 or pit:PIN17_A0530 or pit:PIN17_A1206 or ten:LPB136_04225 or cts:Ctha_0031 or pit:PIN17_A1151 or pit:PIN17_A2003 or pit:PIN17_A1937 or pdm:ADU72_2211 or hya:HY04AAS1_0542 or nja:NSJP_1343 or pit:PIN17_0439 or pit:PIN17_0136

28. Deoxythymidine Triphosphate:Dna Deoxynucleotidyltransferase (Dna-Directed), EC 2.7.7.7
   PPi => TTP  (cytosol)
   Genes: pit:PIN17_0440 or pit:PIN17_A0530 or pit:PIN17_A1206 or ten:LPB136_04225 or cts:Ctha_0031 or pit:PIN17_A1151 or pit:PIN17_A2003 or pit:PIN17_A1937 or pdm:ADU72_2211 or hya:HY04AAS1_0542 or nja:NSJP_1343 or pit:PIN17_0439 or pit:PIN17_0136

29. UTP:RNA uridylyltransferase, EC 2.7.7.48, 2.7.7.52, 2.7.7.6
   PPi => UTP  (cytosol)
   Genes: coo:CCU_27490 or pit:PIN17_A0965 or pit:PIN17_A0966 or pdn:HMPREF9137_0946

30. UTP:cytidine 5'-phosphotransferase, EC 2.7.1.48
   UTP + Cytidine <=> UDP + CMP + H+  (cytosol)
   Genes: pit:PIN17_A0639 or pit:PIN17_A1417

31. CTP synthase, EC 6.3.4.2
   H2O + ATP + L-Glutamine + UTP => ADP + Phosphate + L-Glutamate + CTP + 2 H+  (cytosol)
   Genes: pit:PIN17_A1791 or hhm:BN341_18130

32. Utp:Ammonia Ligase (Adp-Forming), EC 6.3.4.2
   ATP + NH3 + UTP => ADP + Phosphate + CTP + 2 H+  (cytosol)
   Genes: pit:PIN17_A1791 or hhm:BN341_18130

33. Ctp:Rna Cytidylyltransferase (Dna-Directed), EC 2.7.7.48, 2.7.7.6
   PPi => CTP  (cytosol)
   Genes: coo:CCU_27490 or pit:PIN17_A0965 or pit:PIN17_A0966 or pdn:HMPREF9137_0946

34. Polyribonucleotide:Phosphate Uridylyltransferase, EC 2.7.7.8
   Phosphate => UDP  (cytosol)
   Genes: pfus:ADJ77_05745

35. Polyribonucleotide:Phosphate Cytidylyltransferase, EC 2.7.7.8
   Phosphate => CDP  (cytosol)
   Genes: pfus:ADJ77_05745

36. Cytidine-5'-Monophosphate Phosphohydrolase, EC 3.1.3.5, 3.1.3.91
   H2O + CMP => Phosphate + Cytidine  (cytosol)
   Genes: ble:BleG1_3371 or pit:PIN17_A1035 or afs:AFR_42125 or pit:PIN17_A0110 or dun:FDZ78_08885 or plw:D5F53_27860 or gav:C5O27_18825

37. ATP:cytidine 5'-phosphotransferase, EC 2.7.1.-, 2.7.1.213, 2.7.1.48
   ATP + Cytidine <=> ADP + CMP + H+  (cytosol)
   Genes: pit:PIN17_A0639 or pit:PIN17_A1417

38. GTP:cytidine 5'-phosphotransferase, EC 2.7.1.-, 2.7.1.48
   GTP + Cytidine <=> GDP + CMP + H+  (cytosol)
   Genes: pit:PIN17_A0639 or pit:PIN17_A1417

39. CARBPSYN-RXN, EC 6.3.5.5
   H2CO3 + H2O + 2 ATP + L-Glutamine => 2 ADP + Phosphate + L-Glutamate + 2 H+ + Carbamoylphosphate  (cytosol)
   Genes: pit:PIN17_A1328 or haxi:HAALTHF_04080n or pit:PIN17_A1327 or ccn:H924_01520

40. ASPCARBTRANS-RXN, EC 2.1.3.2
   Carbamoylphosphate + L-Aspartate => Phosphate + H+ + N-Carbamoyl-L-aspartate  (cytosol)
   Genes: pit:PIN17_0071 or pit:PIN17_0072

41. Dihydroorotase, EC 3.5.2.3
   N-Carbamoyl-L-aspartate + H+ <=> S-Dihydroorotate + H2O  (cytosol)
   Genes: pit:PIN17_0132

42. (S)-Dihydroorotate:Nad+ Oxidoreductase, EC 1.3.1.14, 1.3.3.2
   NAD + S-Dihydroorotate <=> Orotate + NADH + H+  (cytosol)
   Genes: tsu:Tresu_2513 or pit:PIN17_A1155

43. OPRT, EC 2.4.2.10
   Orotidylic acid + PPi + H+ <=> PRPP + Orotate  (cytosol)
   Genes: pit:PIN17_A0589

44. Dihydroorotate Dehydrogenase (Ambiguous), EC 1.3.3.1, 1.3.98.1
   O2 + S-Dihydroorotate => H2O2 + Orotate  (cytosol)
   Genes: ldb:Ldb1530

45. P1,P4-Bis(5'-Uridyl)-Tetraphosphate Uridylohydrolase, EC 3.6.1.17
   UppppU + H2O => UTP + H+ + UMP  (cytosol)
   Genes: mphc:DMC14_001290

46. Dutp Pyrophosphatase, EC 3.6.1.19, 3.6.1.23
   H2O + dUTP => PPi + 2 H+ + dUMP  (cytosol)
   Genes: pit:PIN17_A0751 or bun:Bun01g_36390 or pit:PIN17_A0553

47. 5'-Nucleotidase (Dump), EC 3.1.3.5
   dUMP + H2O => Phosphate + Deoxyuridine  (cytosol)
   Genes: ble:BleG1_3371 or pit:PIN17_A1035 or afs:AFR_42125 or pit:PIN17_A0110 or dun:FDZ78_08885 or plw:D5F53_27860 or gav:C5O27_18825

48. ATP:deoxyuridine 5'-phosphotransferase, EC 2.7.1.21
   ATP + Deoxyuridine <=> ADP + H+ + dUMP  (cytosol)
   Genes: pit:PIN17_A1240

49. 5,10-Methylenetetrahydrofolate:dUMP C-methyltransferase, EC 2.1.1.45
   5-10-Methylenetetrahydrofolate + dUMP => dTMP + Dihydrofolate  (cytosol)
   Genes: pit:PIN17_A0895 or pit:PIN17_A0044 or pit:PIN17_A1507

50. 5'-nucleotidase (dTMP), EC 3.1.3.35, 3.1.3.5
   dTMP + H2O => Thymidine + Phosphate  (cytosol)
   Genes: ble:BleG1_3371 or pit:PIN17_A1035 or afs:AFR_42125 or pit:PIN17_A0110 or dun:FDZ78_08885 or plw:D5F53_27860 or gav:C5O27_18825

51. ATP:thymidine 5'-phosphotransferase, EC 2.7.1.21
   Thymidine + ATP <=> dTMP + ADP + H+  (cytosol)
   Genes: pit:PIN17_A1240

52. Dcmp Aminohydrolase, EC 3.5.4.12
   H2O + H+ + dCMP <=> NH3 + dUMP  (cytosol)
   Genes: pit:PIN17_A1313

53. Deoxycytidine aminohydrolase, EC 3.5.4.14, 3.5.4.5
   H2O + H+ + Deoxycytidine <=> NH3 + Deoxyuridine  (cytosol)
   Genes: pit:PIN17_A0347 or dau:Daud_2046

54. R09982
   (2Z)-3-aminoprop-2-enoate => (2Z)-3-aminoprop-2-eneperoxoic acid  (cytosol)
   Genes: eae:EAE_16025

55. ODCase, EC 4.1.1.23
   H+ + Orotidylic acid => CO2 + UMP  (cytosol)
   Genes: pit:PIN17_A1653

56. 2',3'-Cyclic UMP 3'-nucleotidohydrolase, EC 3.1.4.16
   2',3'-Cyclic UMP + H2O <=> 3'-UMP + H+  (cytosol)
   Genes: plw:D5F53_27860 or pit:PIN17_A1181

57. 3'-nucleotidase (3'-UMP), EC 3.1.3.6
   H2O + 3'-UMP => Phosphate + Uridine  (cytosol)
   Genes: plw:D5F53_27860 or pit:PIN17_A1181

58. 2',3'-Cyclic CMP 3'-nucleotidohydrolase, EC 3.1.4.16
   2',3'-Cyclic CMP + H2O <=> 3'-CMP + H+  (cytosol)
   Genes: plw:D5F53_27860 or pit:PIN17_A1181

59. 3'-nucleotidase (3'-cMP), EC 3.1.3.6
   H2O + 3'-CMP => Phosphate + Cytidine  (cytosol)
   Genes: plw:D5F53_27860 or pit:PIN17_A1181

60. 5-Methylcytosine aminohydrolase, EC 3.5.4.1
   5-Methylcytosine + H2O + H+ <=> Thymine + NH3  (cytosol)
   Genes: nma:NMA1129

61. Cytosine aminohydrolase, EC 3.5.4.1
   Cytosine + H2O + H+ => NH3 + Uracil  (cytosol)
   Genes: nma:NMA1129

62. 3-Hydroxypropionate:Nadp+ Oxidoreductase, EC 1.1.1.-, 1.1.1.298
   Hydracrylic acid + NADP <=> 3-Oxopropanoate + NADPH + H+  (cytosol)
   Genes: pit:PIN17_0329

63. 5'-Nucleotidase (Dcmp), EC 3.1.3.-, 3.1.3.5
   H2O + dCMP => Deoxycytidine + Phosphate  (cytosol)
   Genes: ble:BleG1_3371 or pit:PIN17_A1035 or afs:AFR_42125 or pit:PIN17_A0110 or dun:FDZ78_08885 or plw:D5F53_27860 or gav:C5O27_18825

64. ATP:deoxycitidine 5'-phosphotransferase, EC 2.7.1.145, 2.7.1.74
   ATP + Deoxycytidine <=> ADP + H+ + dCMP  (cytosol)
   Genes: pit:PIN17_0290 or pit:PIN17_0289

Subsystem: Pyrimidine metabolism